Path2Models BMID000000140252: Butanoate metabolism
Organism: Syntrophobacter fumaroxidans (strain DSM 10017 / MPOB)
26 reactions and 67 genes.
The model assigns no subsystems; reactions are grouped by the KEGG pathway of their KEGG reaction, so a group may be only a fragment of its pathway. Arrows are two-way because the pipeline did not curate directions.

1. Butanoyl-CoA:oxygen 2-oxidoreductase, EC 1.3.3.6, 1.3.8.1, 1.3.8.7, 1.3.99.-, 1.3.99.2, 1.3.99.3
   H(+) + crotonoyl-CoA(4-) + FADH2 <=> H(+) + butanoyl-CoA + FAD  (intracellular)
   Genes: Sfum_1371
   KEGG R01175

2. Butanoyl-CoA:(acceptor) 2,3-oxidoreductase, EC 1.3.1.44, 1.3.8.1, 1.3.99.2
   H(+) + NADH(2-) + crotonoyl-CoA(4-) <=> butanoyl-CoA + NAD(+)  (intracellular)
   Genes: Sfum_1371
   KEGG R01171

3. Butanoyl-CoA:acetate CoA-transferase, EC 2.8.3.8
   acetyl-CoA(4-) + butyrate <=> butanoyl-CoA + acetate  (intracellular)
   Genes: Sfum_2291 or MetaCyc_GH6P_3123_MONOMER
   KEGG R01179

4. (E)-Glutaconate CoA-transferase, EC 2.8.3.12
   H(+) + 2-hydroxyglutarate(2-) + acetyl-CoA(4-) <=> acetate + 2-Hydroxyglutaryl-CoA  (intracellular)
   Genes: Sfum_0809 or Sfum_0810 or Sfum_0811 or Sfum_1134
   KEGG R04000

5. R03937, EC 4.2.1.-
   4 H(+) + H2O + trans-glutaconyl-CoA <=> 3 H(+) + 2-Hydroxyglutaryl-CoA  (intracellular)
   Genes: MetaCyc_GH6P_3214_MONOMER or MetaCyc_GH6P_3310_MONOMER
   KEGG R03937

6. Butanoate:CoA ligase (AMP-forming), EC 6.2.1.2, 6.2.1.30
   diphosphate(3-) + AMP + butanoyl-CoA <=> CoA + ATP + butyrate  (intracellular)
   Genes: Sfum_2291
   KEGG R01176

7. butanal:NADP+ oxidoreductase (CoA-acylating), EC 1.2.1.10, 1.2.1.57
   H(+) + butanoyl-CoA + NADPH <=> butanal + CoA + NADP(+)  (intracellular)
   KEGG R01173

8. R03545, EC 1.1.1.-
   H(+) + butanal + NADPH <=> butan-1-ol + NADP(+)  (intracellular)
   KEGG R03545

9. R03544, EC 1.1.1.-
   H(+) + NADH(2-) + butanal <=> butan-1-ol + NAD(+)  (intracellular)
   KEGG R03544

10. (S)-3-Hydroxybutanoyl-CoA:NAD+ oxidoreductase, EC 1.1.1.157, 1.1.1.211, 1.1.1.35
   H(+) + NADH(2-) + acetoacetyl-CoA(4-) <=> (S)-3-hydroxybutanoyl-CoA(4-) + NAD(+)  (intracellular)
   Genes: Sfum_3583
   KEGG R01975

11. (S)-3-Hydroxybutanoyl-CoA:NADP+ oxidoreductase, EC 1.1.1.157, 1.1.1.35
   H(+) + acetoacetyl-CoA(4-) + NADPH <=> (S)-3-hydroxybutanoyl-CoA(4-) + NADP(+)  (intracellular)
   Genes: Sfum_3583
   KEGG R01976

12. (S)-3-Hydroxybutanoyl-CoA hydro-lyase, EC 4.2.1.-, 4.2.1.116, 4.2.1.17, 4.2.1.55
   H2O + crotonoyl-CoA(4-) <=> (S)-3-hydroxybutanoyl-CoA(4-)  (intracellular)
   Genes: MetaCyc_GH6P_1424_MONOMER or MetaCyc_GH6P_3639_MONOMER
   KEGG R03026

13. Succinate-semialdehyde:NADP+ oxidoreductase, EC 1.2.1.16, 1.2.1.79
   2 H(+) + succinate(2-) + NADPH <=> 4-oxobutanoate + H2O + NADP(+)  (intracellular)
   Genes: MetaCyc_GH6P_1338_MONOMER
   KEGG R00714

14. 4-aminobutanoate:2-oxoglutarate aminotransferase, EC 2.6.1.19
   4-oxobutanoate + L-glutamate <=> 4-aminobutanoate + 2-oxoglutarate  (intracellular)
   Genes: Sfum_2649 or Sfum_2925
   KEGG R01648

15. 4-aminobutyrate transaminase (pyruvate dependent), EC 2.6.1.-, 2.6.1.96
   4-oxobutanoate + L-alanine zwitterion <=> 4-aminobutanoate + pyruvate  (intracellular)
   Genes: Sfum_2649 or Sfum_2925
   KEGG R10178

16. pyruvate:ferredoxin 2-oxidoreductase (CoA-acetylating), EC 1.2.7.-, 1.2.7.1
   H(+) + CO(2) + reduced ferredoxin + acetyl-CoA(4-) <=> CoA + oxidized ferredoxin + pyruvate  (intracellular)
   Genes: Sfum_0114 or Sfum_0115 or Sfum_0543 or Sfum_0544 or Sfum_2792 or Sfum_2793 or Sfum_2794 or Sfum_2795 or Sfum_0448 or Sfum_0449 or Sfum_2645 or Sfum_2646 or Sfum_2647 or Sfum_2648 or Sfum_3549 or MetaCyc_GH6P_305_MONOMER or MetaCyc_GH6P_553_MONOMER or MetaCyc_GH6P_1195_MONOMER or MetaCyc_GH6P_2843_MONOMER or MetaCyc_GH6P_3193_MONOMER or MetaCyc_GH6P_4135_MONOMER or MetaCyc_GH6P_119_MONOMER or MetaCyc_GH6P_552_MONOMER or MetaCyc_GH6P_2842_MONOMER
   KEGG R01196

17. pyruvate:pyruvate acetaldehydetransferase (decarboxylating), EC 2.2.1.6, 4.1.3.18
   H(+) + 2 pyruvate <=> CO(2) + 2-acetyllactate  (intracellular)
   Genes: Sfum_0296 or Sfum_2980 or Sfum_2981 or Sfum_2982 or Sfum_2983 or Sfum_3022 or Sfum_3023 or Sfum_3024 or Sfum_3025 or MetaCyc_GH6P_3033_MONOMER or MetaCyc_GH6P_3036_MONOMER or MetaCyc_GH6P_3075_MONOMER or MetaCyc_GH6P_3078_MONOMER
   KEGG R00006, R00226

18. 2-Acetolactate carboxy-lyase, EC 4.1.1.5
   H(+) + 2-acetyllactate <=> CO(2) + (R)-acetoin  (intracellular)
   Genes: Sfum_3912 or MetaCyc_GH6P_3971_MONOMER
   KEGG R02947, R02948

19. Acetyl-CoA:formate C-acetyltransferase, EC 1.97.1.4, 2.3.1.54
   CoA + pyruvate <=> acetyl-CoA(4-) + formate  (intracellular)
   Genes: Sfum_0114 or Sfum_0115 or Sfum_0448 or Sfum_0449 or Sfum_0543 or Sfum_0544 or Sfum_2645 or Sfum_2646 or Sfum_2647 or Sfum_2648 or Sfum_2792 or Sfum_2793 or Sfum_2794 or Sfum_2795 or Sfum_3549
   KEGG R00212

20. Acetyl-CoA:acetyl-CoA C-acetyltransferase, EC 2.3.1.16, 2.3.1.9
   CoA + acetoacetyl-CoA(4-) <=> 2 acetyl-CoA(4-)  (intracellular)
   Genes: Sfum_2280 or Sfum_3582
   KEGG R00238

21. succinyl-CoA:acetoacetate CoA-transferase, EC 2.8.3.5
   acetoacetate + succinyl-CoA(5-) <=> acetoacetyl-CoA(4-) + succinate(2-)  (intracellular)
   Genes: Sfum_2290
   KEGG R00410

22. Succinate:ubiquinone oxidoreductase, EC 1.3.5.1
   succinate(2-) + Ubiquinone <=> Ubiquinol + fumarate(2-)  (intracellular)
   Genes: Sfum_0173 or Sfum_0174 or Sfum_1445 or Sfum_1998 or Sfum_1999 or Sfum_2000 or Sfum_2103 or Sfum_2104
   KEGG R02164

23. Maleate cis-trans-isomerase, EC 5.2.1.1
   fumarate(2-) <=> maleate(2-)  (intracellular)
   Genes: Sfum_3580
   KEGG R01087

24. Vinylacetyl-CoA delta3-delta2-isomerase, EC 5.3.3.3
   crotonoyl-CoA(4-) <=> vinylacetyl-CoA(4-)  (intracellular)
   Genes: Sfum_3141
   KEGG R03031

25. 4-hydroxybutanoyl-CoA hydro-lyase, EC 4.2.1.120
   H2O + vinylacetyl-CoA(4-) <=> 4-hydroxybutyryl-CoA(4-)  (intracellular)
   Genes: Sfum_3141
   KEGG R05337

26. (3R)-3-Hydroxybutanoyl-CoA hydro-lyase, EC 1.1.1.36, 4.2.1.55
   H2O + crotonoyl-CoA(4-) <=> (R)-3-hydroxybutanoyl-CoA(4-)  (intracellular)
   KEGG R03027